Pathway: Pinene, camphor and geraniol degradation - Burkholderia sp. PAMC 28687
KEGG pathway bui00907
Organism: Burkholderia sp. PAMC 28687 (Prokaryotes > Bacteria > Betaproteobacteria > Burkholderia)
Derived from the reference map by orthology, which does not show that the pathway is active here.
Class: Metabolism > Metabolism of terpenoids and polyketides

Reactions
- 3-Hydroxy-3-(4-methylpent-3-en-1-yl)glutaryl-CoA => 7-Methyl-3-oxo-6-octenoyl-CoA. 3-Hydroxy-3-(4-methylpent-3-en-1-yl)glutaryl-CoA <=> 7-Methyl-3-oxo-6-octenoyl-CoA + Acetate (R08090, EC 4.1.3.4). Catalysed by hydroxymethylglutaryl-CoA lyase: AX768_26680.
- 7-Methyl-3-oxo-6-octenoyl-CoA => 5-Methylhex-4-enoyl-CoA. 7-Methyl-3-oxo-6-octenoyl-CoA + CoA <=> 5-Methylhex-4-enoyl-CoA + Acetyl-CoA (R08091, EC 2.3.1.16). Catalysed by acetyl-CoA acyltransferase: AX768_01045, AX768_06960.
- (2E)-5-Methylhexa-2,4-dienoyl-CoA => 3-Hydroxy-5-methylhex-4-enoyl-CoA. (2E)-5-Methylhexa-2,4-dienoyl-CoA + H2O <=> 3-Hydroxy-5-methylhex-4-enoyl-CoA (R08093, EC 4.2.1.17). Catalysed by enoyl-CoA hydratase: AX768_13295.
- 5-Methyl-3-oxo-4-hexenoyl-CoA => 3-Methylcrotonyl-CoA. 5-Methyl-3-oxo-4-hexenoyl-CoA + CoA <=> 3-Methylcrotonyl-CoA + Acetyl-CoA (R08095, EC 2.3.1.16). Catalysed by acetyl-CoA acyltransferase: AX768_01045, AX768_06960.
- cis-2-Methyl-5-isopropylhexa-2,5-dienoyl-CoA => 3-Hydroxy-2,6-dimethyl-5-methylene-heptanoyl-CoA. cis-2-Methyl-5-isopropylhexa-2,5-dienoyl-CoA + H2O <=> 3-Hydroxy-2,6-dimethyl-5-methylene-heptanoyl-CoA (R06411, EC 4.2.1.17). Catalysed by enoyl-CoA hydratase: AX768_13295.
- trans-2-Methyl-5-isopropylhexa-2,5-dienoyl-CoA => 3-Hydroxy-2,6-dimethyl-5-methylene-heptanoyl-CoA. trans-2-Methyl-5-isopropylhexa-2,5-dienoyl-CoA + H2O <=> 3-Hydroxy-2,6-dimethyl-5-methylene-heptanoyl-CoA (R06412, EC 4.2.1.17). Catalysed by enoyl-CoA hydratase: AX768_13295.
- Links (R)-(+)-Citronellal and Citronellate. (R)-(+)-Citronellal + NAD+ + H2O <=> Citronellate + NADH + H+ (R08087, EC 1.2.1.-). Catalysed by citronellol/citronellal dehydrogenase: AX768_28955.
- Links (S)-(-)-Citronellal and Citronellate. (S)-(-)-Citronellal + NAD+ + H2O <=> Citronellate + NADH + H+ (R08096, EC 1.2.1.-). Catalysed by citronellol/citronellal dehydrogenase: AX768_28955.
- Links beta-Citronellol and (R)-(+)-Citronellal. beta-Citronellol + NAD+ <=> (R)-(+)-Citronellal + NADH + H+ (R10125, EC 1.1.1.-). Catalysed by citronellol/citronellal dehydrogenase: AX768_28955.
- Links (-)-Citronellol and (S)-(-)-Citronellal. (-)-Citronellol + NAD+ <=> (S)-(-)-Citronellal + NADH + H+ (R10126, EC 1.1.1.-). Catalysed by citronellol/citronellal dehydrogenase: AX768_28955.
